adipate degradation in an organism or community that the file does not name
Subsystem of B_wexlerae (DriesClose/Validation-PaRMMoSaHN), a genome-scale metabolic model of an organism or community that the file does not name. It holds 12 reactions and 1 gene.

- ATP + CoA + Succinate ⇌ Phosphate + ADP + Succinyl-CoA in the cytosol. Succinate:CoA ligase (ADP-forming) (EC 6.2.1.5), no gene assigned.
- H+ + ATP + CoA + Itaconate ⇌ Phosphate + ADP + Itaconyl-CoA in the cytosol. Itaconate:CoA ligase (ADP-forming) (EC 6.2.1.5), no gene assigned.
- NAD + (S)-3-Hydroxyhexadecanoyl-CoA ⇌ H+ + NADH + 3-Oxopalmitoyl-CoA in the cytosol. (S)-3-Hydroxyhexadecanoyl-CoA:NAD+ oxidoreductase (EC 1.1.1.211), encoded by KMAKEL_15475.
- NAD + (S)-3-Hydroxydodecanoyl-CoA ⇌ H+ + NADH + 3-Oxododecanoyl-CoA in the cytosol. (S)-3-Hydroxydodecanoyl-CoA:NAD+ oxidoreductase (EC 1.1.1.211), encoded by KMAKEL_15475.
- NAD + (S)-Hydroxydecanoyl-CoA ⇌ H+ + NADH + 3-Oxodecanoyl-CoA in the cytosol. (S)-Hydroxydecanoyl-CoA:NAD+ oxidoreductase (EC 1.1.1.211), encoded by KMAKEL_15475.
- NAD + (S)-Hydroxyoctanoyl-CoA ⇌ H+ + NADH + 3-Oxooctanoyl-CoA in the cytosol. (S)-Hydroxyoctanoyl-CoA:NAD+ oxidoreductase (EC 1.1.1.211), encoded by KMAKEL_15475.
- NAD + (S)-Hydroxyhexanoyl-CoA ⇌ H+ + NADH + 3-Oxohexanoyl-CoA in the cytosol. (S)-Hydroxyhexanoyl-CoA:NAD+ oxidoreductase (EC 1.1.1.211), encoded by KMAKEL_15475.
- NAD + (S)-3-Hydroxyacyl-CoA ⇌ H+ + NADH + 3-Oxoacyl-CoA in the cytosol. (3S)-3-Hydroxyacyl-CoA:NAD+ oxidoreductase (EC 1.1.1.211), encoded by KMAKEL_15475.
- H+ + NADH + 3-Oxotetradecanoyl-CoA → NAD + (S)-3-Hydroxytetradecanoyl-CoA in the cytosol. (S)-3-Hydroxytetradecanoyl-CoA:NAD+ oxidoreductase (EC 1.1.1.211), encoded by KMAKEL_15475.
- NAD + 3-Hydroxy-OPC8-CoA ⇌ H+ + NADH + 3-Oxo-OPC8-CoA in the cytosol. rxn07680 (EC 1.1.1.211), encoded by KMAKEL_15475.
- NAD + 3-Hydroxy-OPC6-CoA ⇌ H+ + NADH + 3-Oxo-OPC6-CoA in the cytosol. rxn07684 (EC 1.1.1.211), encoded by KMAKEL_15475.
- NAD + 3-Hydroxy-OPC4-CoA ⇌ H+ + NADH + 3-Oxo-OPC4-CoA in the cytosol. rxn07688 (EC 1.1.1.211), encoded by KMAKEL_15475.